Organism: Pseudomonas putida GB-1
Category: Metabolite Pathway / Metabolic
Propagated by homology from SMP0002051

Description:
L-Carnitine can stimulate anaerobic growth of E.coli when exogenous electron acceptors (i.e. nitrate, etc.) are absent. During anaerobic growth, E.coli can reduce L-carnitine to γ-butyrobetaine by CoA-linked intermediates when carbon and nitrogen are present in the system. Therefore, L-carnitine may act as external electron acceptor for anaerobic growth as well as generation of an osmoprotectant for cell.

Pathway: L-Carnitine Degradation I (SMP0470185)